A KEGG organism pathway
Organism: Sphingomonas sp. MS122 (Prokaryotes > Bacteria > Alphaproteobacteria > Sphingomonas)
Derived from the reference map by orthology, which does not show that the pathway is active here.
Only part of this genome's gene assignments is listed here.

## Reactions
  Apo-[acyl-carrier protein] => Acyl-carrier protein. CoA + Apo-[acyl-carrier protein] <=> Adenosine 3',5'-bisphosphate + Acyl-carrier protein (R01625, EC 2.7.8.7). Catalysed by holo-[acyl-carrier protein] synthase: acpS (ACO227_05450).

The pathway described above: Mycolic acid biosynthesis - Sphingomonas sp. MS122
KEGG pathway spms00074
Class: Metabolism > Lipid metabolism
